One subsystem of Lactobacillus taiwanensis DSM 21401 (Tjmoutinho/Lactobacillus), a genome-scale metabolic model of Lactobacillus taiwanensis DSM 21401: 6 reactions and 1 gene.
The model file names no subsystems; reactions are grouped by the subsystem or pathway that their identifiers have in BiGG, VMH, KEGG or MetaCyc, so a group may be only a fragment of its pathway.

reaction | equation | compartment | EC | gene rule | PMID
hydroxycinnamoyl-CoA:anthocyanidin 3,5-diglucoside 5-O-glucoside-6'''-O-hydroxycinnamoyltransferase | 4-Coumaroyl-CoA + Pelargonin ⇌ CoA + Pelargonidin 3-O-beta-D-glucoside 5-O-(6-coumaroyl-beta-D-glucoside) | cytosol | 2.3.1.153 | 1423809_._3_._peg_._635 | -
hydroxycinnamoyl-CoA:anthocyanidin 3,5-diglucoside 5-O-glucoside-6'''-O-hydroxycinnamoyltransferase | Caffeoyl-CoA + Cyanin ⇌ CoA + Cyanidin 3-glucoside 5-caffeoylglucoside | cytosol | 2.3.1.153 | 1423809_._3_._peg_._635 | -
hydroxycinnamoyl-CoA:anthocyanidin 3,5-diglucoside 5-O-glucoside-6'''-O-hydroxycinnamoyltransferase | Caffeoyl-CoA + Delphin ⇌ CoA + Delphinidin 3-glucoside 5-caffoyl-glucoside | cytosol | 2.3.1.153 | 1423809_._3_._peg_._635 | -
hydroxycinnamoyl-CoA:anthocyanidin 3,5-diglucoside 5-O-glucoside-6'''-O-hydroxycinnamoyltransferase | 4-Coumaroyl-CoA + Delphin ⇌ CoA + Delphinidin 3-O-beta-D-glucoside 5-O-(6-coumaroyl-beta-D-glucoside) | cytosol | 2.3.1.153 | 1423809_._3_._peg_._635 | -
hydroxycinnamoyl-CoA:anthocyanidin 3,5-diglucoside 5-O-glucoside-6'''-O-hydroxycinnamoyltransferase | Caffeoyl-CoA + Pelargonin ⇌ CoA + Pelargonidin 3-glucoside 5-caffeoylglucoside | cytosol | 2.3.1.153 | 1423809_._3_._peg_._635 | -
hydroxycinnamoyl-CoA:anthocyanidin 3,5-diglucoside 5-O-glucoside-6'''-O-hydroxycinnamoyltransferase | 4-Coumaroyl-CoA + Cyanin ⇌ CoA + Cyanidin 3-O-beta-D-glucoside 5-O-(6-coumaroyl-beta-D-glucoside) | cytosol | 2.3.1.153 | 1423809_._3_._peg_._635 | -

Subsystem: Anthocyanin biosynthesis